Alanine, aspartate and glutamate metabolism in an organism or community that the file does not name
Subsystem of Croceibacter_0 (cgj-tang/MAMBO_MCMC_run), a genome-scale metabolic model of an organism or community that the file does not name. It holds 11 reactions and 16 genes.
The model file names no subsystems; reactions are grouped by the subsystem or pathway that their identifiers have in BiGG, VMH, KEGG or MetaCyc, so a group may be only a fragment of its pathway.

1. L-1-Pyrroline-5-carboxylate:NAD+ oxidoreductase, EC 1.5.1.12
   2 H2O + NAD + 1-Pyrroline-5-carboxylate ⇌ NADH + L-Glutamate + H+  (cytosol_0)
   Genes: kb|g.381.peg.1028

2. L-Glutamate:ammonia ligase (ADP-forming), EC 6.3.1.2
   ATP + NH3 + L-Glutamate → ADP + Phosphate + L-Glutamine + H+  (cytosol_0)
   Genes: kb|g.381.peg.746

3. L-Glutamine:D-fructose-6-phosphate aminotransferase (hexose, EC 2.6.1.16
   L-Glutamine + D-fructose-6-phosphate ⇌ L-Glutamate + D-Glucosamine phosphate  (cytosol_0)
   Genes: kb|g.381.peg.1486

4. L-Aspartate:2-oxoglutarate aminotransferase, EC 2.6.1.1
   2-Oxoglutarate + L-Aspartate ⇌ L-Glutamate + Oxaloacetate  (cytosol_0)
   Genes: (kb|g.381.peg.677) or (kb|g.381.peg.2144) or (kb|g.381.peg.999) or (kb|g.381.peg.828)

5. L-Glutamate:NADP+ oxidoreductase (deaminating), EC 1.4.1.3, 1.4.1.4
   H2O + NADP + L-Glutamate ⇌ NADPH + NH3 + 2-Oxoglutarate + H+  (cytosol_0)
   Genes: kb|g.381.peg.2548

6. L-Glutamine amidohydrolase, EC 3.5.1.2, 3.5.1.38, 6.3.5.4
   H2O + L-Glutamine → NH3 + L-Glutamate  (cytosol_0)
   Genes: kb|g.381.peg.1181

7. L-aspartate:L-glutamine amido-ligase (AMP-forming), EC 6.3.5.4
   H2O + ATP + L-Aspartate + L-Glutamine → PPi + AMP + L-Glutamate + L-Asparagine  (cytosol_0)
   Genes: (kb|g.381.peg.1620) or (kb|g.381.peg.326)

8. L-Asparagine amidohydrolase, EC 3.5.1.1, 3.5.1.38
   H2O + L-Asparagine → NH3 + L-Aspartate  (cytosol_0)
   Genes: (kb|g.381.peg.613) or (kb|g.381.peg.2341)

9. Succinate-semialdehyde:NADP+ oxidoreductase, EC 1.2.1.16, 1.2.1.79
   H2O + NADP + 4-Oxobutanoate → NADPH + Succinate + 2 H+  (cytosol_0)
   Genes: (kb|g.381.peg.1977) or (kb|g.381.peg.136)

10. L-Alanine:NAD+ oxidoreductase (deaminating), EC 1.4.1.1
   H2O + NAD + L-Alanine ⇌ NADH + NH3 + Pyruvate + H+  (cytosol_0)
   Genes: kb|g.381.peg.1445

11. Succinate-semialdehyde:NAD+ oxidoreductase, EC 1.2.1.16, 1.2.1.24
   H2O + NAD + 4-Oxobutanoate → NADH + Succinate + 2 H+  (cytosol_0)
   Genes: (kb|g.381.peg.1977) or (kb|g.381.peg.136)

Genes: kb|g.381.peg.1028, kb|g.381.peg.746, kb|g.381.peg.1486, kb|g.381.peg.677, kb|g.381.peg.2144, kb|g.381.peg.999, kb|g.381.peg.828, kb|g.381.peg.2548, kb|g.381.peg.1181, kb|g.381.peg.1977, kb|g.381.peg.136, kb|g.381.peg.1445, kb|g.381.peg.1620, kb|g.381.peg.326, kb|g.381.peg.613, kb|g.381.peg.2341